iJO1366 (opencobra/m_model_collection), a genome-scale metabolic model of Escherichia coli str. K-12 substr. MG1655: subsystems with one or two reactions
The model file names no subsystems; reactions are grouped by the subsystem or pathway that their identifiers have in BiGG, VMH, KEGG or MetaCyc, so a group may be only a fragment of its pathway.

Benzoate degradation
- 3-Oxoadipyl-CoA + Coenzyme A → Acetyl-CoA + Succinyl-CoA in the cytoplasm. 3-oxoadipyl-CoA thiolase (EC 2.3.1.16, 2.3.1.174), encoded by paaJ [b1397].

Alternate Carbon
- trans-Aconitate ⇌ cis-Aconitate in the cytoplasm. aconitate isomerase (spontaneous) (EC 5.3.3.7), spontaneous (no gene).
- trans-Aconitate + S-Adenosyl-L-methionine → E-3-carboxy-2-pentenedioate 6-methyl ester + S-Adenosyl-L-homocysteine in the cytoplasm. Trans-aconitate methyltransferase (EC 2.1.1.144), encoded by tam [b1519].

Biomass and maintenance functions
- H2O + ATP → Phosphate + H+ + ADP in the cytoplasm. ATP maintenance requirement (EC 3.6.1.15, 3.6.1.3, 3.6.1.5), no gene assigned.
- H2O + ATP → Phosphate + H+ + ADP in the cytoplasm. nucleoside-triphosphatase (ATP) (EC 3.6.1.15, 3.6.1.3, 3.6.1.5), encoded by hscC [b0650] or rsgA [b4161].

Glycine, serine and threonine metabolism
- H2O + Nicotinamide adenine dinucleotide + Betaine aldehyde → Glycine betaine + 2 H+ + Nicotinamide adenine dinucleotide - reduced in the cytoplasm. betaine-aldehyde dehydrogenase (EC 1.2.1.8), encoded by betB [b0312].

Alternate Carbon and Nitrogen source, Amines and Polyamines Metabolism
- H2O + Nicotinamide adenine dinucleotide phosphate + Betaine aldehyde → Nicotinamide adenine dinucleotide phosphate - reduced + 2 H+ + Glycine betaine in the cytoplasm. betaine-aldehyde dehydrogenase (EC 1.2.1.8), encoded by betB [b0312].

ROS Detoxification
- 2 Hydrogen peroxide → 2 H2O + O2 in the cytoplasm. catalase (EC 1.11.1.21, 1.11.1.6), encoded by katE [b1732] or katG [b3942]. Closed in the default model.
- 2 Superoxide anion + 2 H+ → O2 + Hydrogen peroxide in the cytoplasm. superoxide dismutase (EC 1.15.1.1), encoded by sodA [b3908] or sodB [b1656]. Closed in the default model.

Other Amino Acid Metabolism
- Nicotinamide adenine dinucleotide + Choline → H+ + Nicotinamide adenine dinucleotide - reduced + Betaine aldehyde in the cytoplasm. choline dehydrogenase (EC 1.1.1, 1.1.1.1), encoded by betA [b0311].

Sulfite metabolism
- Thiosulfate + Hydrogen cyanide → Sulfite + Thiocyanate + H+ in the cytoplasm. Cyanide sulfurtransferase (EC 2.8.1.1), encoded by glpE [b3425].

Iron uptake and metabolism
- Nicotinamide adenine dinucleotide phosphate - reduced + 2 flavodoxin semi oxidized → 2 Flavodoxin reduced + H+ + Nicotinamide adenine dinucleotide phosphate in the cytoplasm. flavodoxin reductase (NADPH), encoded by (fldA [b0684] and fpr [b3924]) or (fldB [b2895] and fpr [b3924]).

Glutathione metabolism
- 2 Reduced glutathione + Hydrogen peroxide → 2 H2O + Oxidized glutathione in the cytoplasm. glutathione peridoxase (EC 1.11.1.9), encoded by btuE [b1710].

Butanoate metabolism
- H2O + CO2 ⇌ H+ + Bicarbonate in the cytoplasm. HCO3 equilibration reaction (EC 4.2.1.1), encoded by can [b0126] or cynT [b0339].

Ubiquinone and other terpenoid-quinone biosynthesis
- chorismate → Isochorismate in the cytoplasm. Isochorismate Synthase, encoded by entC [b0593].

Respiration
- Diphosphate + ATP ⇌ ADP + Inorganic triphosphate in the cytoplasm. polyphosphate kinase, encoded by ppk [b2501].
- Phosphate + ATP ⇌ Diphosphate + ADP in the cytoplasm. polyphosphate kinase, encoded by ppk [b2501].

Selenoamino acid metabolism
- H2O + ATP + Selenide → Phosphate + Selenophosphate + AMP in the cytoplasm. Selenophosphate synthase (EC 2.7.9.3), encoded by selD [b1764].

Sulfur metabolism
- Sulfite + 3 Nicotinamide adenine dinucleotide phosphate - reduced + 5 H+ → 3 H2O + Hydrogen sulfide + 3 Nicotinamide adenine dinucleotide phosphate in the cytoplasm. sulfite reductase (NADPH2), encoded by cysI [b2763] and cysJ [b2764].

Cofactor and Prosthetic Group Metabolism
- Reduced thioredoxin + Hydrogen peroxide → 2 H2O + Oxidized thioredoxin in the cytoplasm. hydrogen peroxide reductase (thioredoxin) (EC 1.11.1.15, 1.11.1.16), encoded by (bcp [b2480] and trxA [b3781]) or (bcp [b2480] and trxC [b2582]) or btuE [b1710].

Glycine, serine, alanine, and threonine metabolism
- L-Allo-threonine → Acetaldehyde + Glycine in the cytoplasm. L-allo-Threonine Aldolase, encoded by glyA [b2551] or ltaE [b0870].
- L-Threonine → Acetaldehyde + Glycine in the cytoplasm. Threonine aldolase, encoded by glyA [b2551] or ltaE [b0870].

Nucleotides and nucleic acids
- 2 H2O + O2 + Urate → Allantoin + CO2 + Hydrogen peroxide in the cytoplasm. uricase (EC 1.7.3.3), no gene assigned.